Cardiolipin Biosynthesis CL(20:5(5Z,8Z,11Z,14Z,17Z)/16:0/18:2(9Z,12Z)/20:3(11Z,14Z,17Z)) (SMP0682156)

Organism: Rattus norvegicus
Category: Metabolite Pathway / Metabolic

Description
Cardiolipin (CL) is an important component of the inner mitochondrial membrane where it constitutes about 20% of the total lipid composition. It is essential for the optimal function of numerous enzymes that are involved in mitochondrial energy metabolism (Wikipedia). Cardiolipin biosynthesis occurs mainly in the mitochondria, but there also exists an alternative synthesis route for CDP-diacylglycerol that takes place in the endoplasmic reticulum. This second route may supplement this pathway. All membrane-localized enzymes are coloured dark green in the image. First, dihydroxyacetone phosphate (or glycerone phosphate) from glycolysis is used by the cytosolic enzyme glycerol-3-phosphate dehydrogenase [NAD(+)] to synthesize sn-glycerol 3-phosphate. Second, the mitochondrial outer membrane enzyme glycerol-3-phosphate acyltransferase esterifies an acyl-group to the sn-1 position of sn-glycerol 3-phosphate to form 1-acyl-sn-glycerol 3-phosphate (lysophosphatidic acid or LPA). Third, the enzyme 1-acyl-sn-glycerol-3-phosphate acyltransferase converts LPA into phosphatidic acid (PA or 1,2-diacyl-sn-glycerol 3-phosphate) by esterifying an acyl-group to the sn-2 position of the glycerol backbone. PA is then transferred to the inner mitochondrial membrane to continue cardiolipin synthesis. Fourth, magnesium-dependent phosphatidate cytidylyltransferase catalyzes the conversion of PA into CDP-diacylglycerol. Fifth, CDP-diacylglycerol--glycerol-3-phosphate 3-phosphatidyltransferase synthesizes phosphatidylglycerophosphate (PGP). Sixth, phosphatidylglycerophosphatase and protein-tyrosine phosphatase dephosphorylates PGP to form phosphatidylglycerol (PG). Last, cardiolipin synthase catalyzes the synthesis of cardiolipin by transferring a phosphatidyl group from a second CDP-diacylglycerol to PG. It requires a divalent metal cation cofactor.

References
PMID 15057822, PMID 22673903, PMID 15489334, PMID 15632090